Folate biosynthesis in an organism or community that the file does not name
Subsystem of SRR9206026.asm1 (Gibbons-Lab/2021_microbiome_course_data), a genome-scale metabolic model of an organism or community that the file does not name. It holds 6 reactions and 4 genes.
The model file names no subsystems; reactions are grouped by the subsystem or pathway that their identifiers have in BiGG, VMH, KEGG or MetaCyc, so a group may be only a fragment of its pathway.

1. DACL
   4-aminobenzoate-glutamate + H2O + H+ ⇌ 4-Aminobenzoate + D-Glutamate  (cytosol)

2. Dihydropteroate synthase
   2 Amino 4 hydroxy 6 hydroxymethyl 7 8 dihydropteridine + 4-Aminobenzoate → Dihydropteroate + H2O  (cytosol)
   Genes: k141_126_147
   MetaNetX MNXR142732

3. Dihydrofolate:NAD+ oxidoreductase, EC 1.5.1.3
   Folate + H+ + NADH → 7,8-Dihydrofolate + NAD+  (cytosol)
   Genes: k141_16_143
   KEGG R02235; MetaNetX MNXR97399

4. Dihydroneopterin aldolase
   Dihydroneopterin → 2 Amino 4 hydroxy 6 hydroxymethyl 7 8 dihydropteridine + Glycolaldehyde  (cytosol)
   Genes: k141_17_60 or k141_23_86
   MetaNetX MNXR138235

5. 5,6,7,8-Tetrahydrofolate:NAD+ oxidoreductase, EC 1.5.1.3
   Folate + 2 H+ + 2 NADH → 2 NAD+ + 5,6,7,8-Tetrahydrofolate  (cytosol)
   Genes: k141_16_143
   KEGG R00937; MetaNetX MNXR104809

6. 5,6,7,8-Tetrahydrofolate:NADP+ oxidoreductase, EC 1.5.1.3
   Folate + 2 H+ + 2 NADPH → 2 NADP+ + 5,6,7,8-Tetrahydrofolate  (cytosol)
   Genes: k141_16_143
   KEGG R00940; MetaNetX MNXR104810

Genes: k141_16_143, k141_17_60, k141_23_86, k141_126_147